Butanoate metabolism in Enterococcus faecalis T11
Subsystem of AGORA2 Enterococcus faecalis T11, a genome-scale metabolic model of Enterococcus faecalis T11, version 2.01. It holds 4 reactions and 5 genes.

- (S)-2-Acetolactate + H+ -> (R)-Acetoin + CO2 in the cytosol. acetolactate decarboxylase (EC 4.1.1.5), encoded by WP_002357922.1 or EFMG_RS10235. MetaNetX MNXR79588.
- (R)-Acetoin + CoA + NAD+ <-> Acetaldehyde + Acetyl-CoA + H+ + NADH in the cytosol. acetoin dehydrogenase complex (EC 2.3.1.190), no gene assigned. MetaNetX MNXR9077.
- ATP + Butyrate <-> ADP + Butanoyl phosphate in the cytosol. Butyrate kinase, reversible (EC 2.7.2.7), encoded by WP_002364005.1 or EFMG_RS12025. MetaNetX MNXR6040.
- H2O + NAD+ + Succinic semialdehyde <-> 2 H+ + NADH + Succinate in the cytosol. succinate-semialdehyde dehydrogenase (NAD), reversible (EC 1.2.1.16, 1.2.1.24), encoded by WP_002362150.1. MetaNetX MNXR4909.

Genes: WP_002357922.1, EFMG_RS10235, WP_002364005.1, EFMG_RS12025, WP_002362150.1